Carbon fixation in photosynthetic organisms in Enterobacter hormaechei (metagenomic species pangenome msp_0108)
Subsystem of Gut microbiome atlas model msp_0108, a genome-scale metabolic model of Enterobacter hormaechei (metagenomic species pangenome msp_0108). It holds 3 reactions.
The model file names no subsystems; reactions are grouped by the subsystem or pathway that their identifiers have in BiGG, VMH, KEGG or MetaCyc, so a group may be only a fragment of its pathway.

reaction | equation | compartment | EC | gene rule | PMID
rxn00548: D-Fructose-6-phosphate D-erythrose-4-phosphate-lyase | Phosphate + H+ + D-fructose-6-phosphate => H2O + Acetylphosphate + D-Erythrose4-phosphate | cytosol | 4.1.2.9, 4.1.2.22 | - | -
rxn00785: D-Fructose 6-phosphate:D-glyceraldehyde-3-phosphate glycolaldehyde | D-fructose-6-phosphate + Glyceraldehyde3-phosphate <=> D-Xylulose5-phosphate + D-Erythrose4-phosphate | cytosol | 2.2.1.1 | - | -
rxn01334: Sedoheptulose 1,7-bisphosphate D-glyceraldehyde-3-phosphate-lyase | Sedoheptulose 1,7-bisphosphate <=> Glycerone-phosphate + D-Erythrose4-phosphate | cytosol | 4.1.2.13 | - | -